Enterobacter aerogenes (ChildrenGutMicrobialGEMs): Porphyrin and chlorophyll metabolism
Organism: Klebsiella aerogenes
25 reactions.

reaction | equation | compartment | EC | gene rule | PMID
rxn02056: S-Adenosyl-L-methionine:uroporphyrin-III C-methyltransferase | 2 H+ + Siroheme <-> Sirohydrochlorin + Fe2+ | cyrosol | 4.99.1.4 | - | -
rxn02774: S-Adenosyl-L-methionine:uroporphyrin-III C-methyltransferase | NAD + Precorrin 2 <-> H+ + NADH + Sirohydrochlorin | cyrosol | 1.3.1.76 | - | -
rxn00056: Fe(II):oxygen oxidoreductase | 4 H+ + O2 + 4 Fe2+ <-> 2 H2O + 4 fe3 | cyrosol | 1.16.3.1 | - | -
rxn00224: Protoporphyrin ferro-lyase | Fe2+ + Protoporphyrin <-> 2 H+ + Heme | cyrosol | 4.99.1.1 | - | -
rxn02897: Nicotinate-nucleotide:dimethylbenzimidazole | Dimethylbenzimidazole + Nicotinate ribonucleotide <-> H+ + Niacin + alpha-Ribazole 5'-phosphate | cyrosol | 2.4.2.21 | - | -
rxn03150: alpha-ribazole 5-phosphate phosphatase | H2O + alpha-Ribazole 5'-phosphate -> H+ + Phosphate + alpha-Ribazole | cyrosol | 3.1.3.73 | - | -
rxn03538: Adenosylcobalamin 5'-phosphate synthase | Adenosylcobinamide-GDP + alpha-Ribazole <-> GMP + Calomide | cyrosol | 2.7.8.26 | - | -
rxn08194: cob(I)alamin adenosyltransferase | ATP + Cbl <-> Triphosphate + Calomide | cyrosol | 2.5.1.17 | - | -
rxn05029: ATP:cobinamide Cobeta-adenosyltransferase | ATP + Cobinamide <-> Adenosyl cobinamide + Triphosphate | cyrosol | 2.5.1.17 | - | -
rxn03535: ATP:cob(I)yrinic acid-a,c-diamide Cobeta-adenosyltransferase | ATP + Cob(I)yrinate diamide <-> Triphosphate + Adenosyl cobyrinate diamide | cyrosol | 2.5.1.17 | - | -
rxn04413 | GTP + Adenosyl cobinamide <-> H+ + GDP + Adenosyl cobinamide phosphate | cyrosol | 2.7.1.156 | - | -
rxn03537: Adenosyl cobinamide phosphate guanyltransferase | H+ + GTP + Adenosyl cobinamide phosphate <-> PPi + Adenosylcobinamide-GDP | cyrosol | 2.7.7.62 | - | -
rxn03536: Adenosyl cobinamide kinase | ATP + Adenosyl cobinamide <-> H+ + ADP + Adenosyl cobinamide phosphate | cyrosol | 2.7.1.156 | - | -
rxn00029: 5-Aminolevulinate hydro-lyase(adding 5-aminolevulinate and | 2 5-Aminolevulinate -> H+ + 2 H2O + Porphobilinogen | cyrosol | 4.2.1.24 | - | -
rxn00060: Porphobilinogen ammonia-lyase (polymerizing) | H2O + 4 Porphobilinogen -> 4 NH3 + Hydroxymethylbilane | cyrosol | 2.5.1.61 | - | -
rxn02264: Hydroxymethylbilane hydro-lyase(cyclizing) | Hydroxymethylbilane <-> H2O + UroporphyrinogenIII | cyrosol | 4.2.1.75 | - | -
rxn02287: S-Adenosyl-L-methionine:uroporphyrin-III C-methyltransferase | 2 S-Adenosyl-L-methionine + UroporphyrinogenIII <-> 2 H+ + 2 S-Adenosyl-homocysteine + Precorrin 2 | cyrosol | 2.1.1.107 | - | -
rxn02288: Uroporphyrinogen-III carboxy-lyase | 4 H+ + UroporphyrinogenIII <-> 4 CO2 + CoproporphyrinogenIII | cyrosol | 4.1.1.37 | - | -
rxn04704: coproporphyrinogen-III:S-adenosyl-L-methionine | 2 S-Adenosyl-L-methionine + CoproporphyrinogenIII <-> 2 CO2 + 2 L-Methionine + ProtoporphyrinogenIX + 2 5'-Deoxyadenosine | cyrosol | 1.3.99.22 | - | -
rxn02303: Coproporphyrinogen:oxygen oxidoreductase(decarboxylating) | 2 H+ + O2 + CoproporphyrinogenIII <-> 2 CO2 + 2 H2O + ProtoporphyrinogenIX | cyrosol | 1.3.3.3 | - | -
rxn03384: Uroporphyrinogen I carboxy-lyase | 4 H+ + UroporphyrinogenI <-> 4 CO2 + CoproporphyrinogenI | cyrosol | 4.1.1.37 | - | -
rxn01629: (S)-4-Amino-5-oxopentanoate 4,5-aminomutase | 5-Aminolevulinate <-> L-Glutamate1-semialdehyde | cyrosol | 5.4.3.8 | - | -
rxn06591: L-glutamate-semialdehyde: NADP+ | H+ + NADPH + L-Glutamyl-tRNA-Glu <-> NADP + L-Glutamate1-semialdehyde + tRNA-Glu | cyrosol | 1.2.1.70 | - | -
rxn06937: L-Glutamate:tRNA(Glu) ligase (AMP-forming) | H+ + ATP + L-Glutamate + tRNA-Glu -> PPi + AMP + L-Glutamyl-tRNA-Glu | cyrosol | 6.1.1.17 | - | -
rxn02304: Protoporphyrinogen-IX:oxygen oxidoreductase | 6 H2O + 2 Protoporphyrin -> 3 O2 + 2 ProtoporphyrinogenIX | cyrosol | 1.3.3.4 | unknown gene | -